Reactions with no subsystem in Shigella boydii serotype 4 (strain Sb227) (part 3 of 6)
Subsystem of Path2Models BMID000000141390, a genome-scale metabolic model of Shigella boydii serotype 4 (strain Sb227). It holds 913 reactions and 631 genes.

reaction | equation | compartment | EC | gene rule | PMID
MNXR61807_i | H2O + protein polypeptide chain ⇌ a peptide | intracellular | 3.4.24.-, 3.4.24.55, 3.4.24.76, 3.4.24.77 | MetaCyc_GJFL_390_MONOMER or MetaCyc_GJFL_1318_MONOMER or MetaCyc_GJFL_1791_MONOMER or MetaCyc_GJFL_2708_MONOMER or MetaCyc_GJFL_3140_MONOMER or MetaCyc_GJFL_3532_MONOMER | -
MNXR61783_i | oligopeptide ⇌ a peptide | intracellular | 3.4.21.83, 3.4.24.16, 3.4.24.70 | MetaCyc_GJFL_390_MONOMER or MetaCyc_GJFL_1318_MONOMER or MetaCyc_GJFL_1791_MONOMER or MetaCyc_GJFL_2708_MONOMER or MetaCyc_GJFL_3140_MONOMER or MetaCyc_GJFL_3532_MONOMER or MetaCyc_GJFL_3493_MONOMER | -
MNXR61805_i | a peptide ⇌ a collagen | intracellular | 3.4.24.3, 3.4.24.7 | MetaCyc_GJFL_3221_MONOMER | -
MNXR61786_i | H2O + a peptide with a leader sequence ⇌ a leader sequence + a peptide | intracellular | 3.4.21.89 | MetaCyc_GJFL_2593_MONOMER | -
MNXR61744_i | H2O + a protein with N-terminal methionine ⇌ L-methionine zwitterion + a peptide | intracellular | 3.4.11.18 | MetaCyc_GJFL_155_MONOMER | -
MNXR49040_i | H(+) + biotin + 2 5'-deoxyadenosine + 2 L-methionine zwitterion + an unsulfurated sulfur acceptor ⇌ dethiobiotin(1-) + 2 S-adenosyl-L-methionine + S-sulfanyl-[acceptor] | intracellular | 2.8.1.6 | MetaCyc_GJFL_659_MONOMER | -
MNXR49860_i | H(+) + S-adenosyl-L-homocysteine + 5'-deoxyadenosine + L-methionine zwitterion + an unsulfurated sulfur acceptor + 2-methylthio-N-6-isopentyl adenosine-37 tRNA ⇌ 2 S-adenosyl-L-methionine + N-6-isopentyl adenosine-37 tRNA + S-sulfanyl-[acceptor] | intracellular | 2.8.1.- | MetaCyc_GJFL_524_MONOMER | -
MNXR62633_i | H(+) + L-cysteine zwitterion + a sulfur acceptor ⇌ L-alanine zwitterion + S-sulfanyl-[acceptor] | intracellular | 2.8.1.7 | MetaCyc_GJFL_1445_MONOMER or MetaCyc_GJFL_2551_MONOMER | -
MNXR24150_i | H2O + 3-sulfino-L-alanine ⇌ L-alanine zwitterion + HSO(3)(-) | intracellular | 4.4.1.- | MetaCyc_GJFL_2690_MONOMER | -
MNXR49832_i | L-cysteine zwitterion + a [ThiI sulfur-carrier protein]-L-cysteine ⇌ a [ThiI sulfur-carrier protein]-S-sulfanylcysteine + L-alanine zwitterion | intracellular | 2.8.1.7 | MetaCyc_GJFL_1445_MONOMER or MetaCyc_GJFL_2551_MONOMER | -
MNXR24016_i | a ThiI sulfur-carrier protein + AMP + a thiocarboxy-adenylated-[ThiS-Protein] ⇌ a [ThiI sulfur-carrier protein]-S-sulfanylcysteine + a carboxy-adenylated-[ThiS sulfur-carrier protein] | intracellular | - | - | -
MNXR24017_i | diphosphate(3-) + a carboxy-adenylated-[ThiS sulfur-carrier protein] ⇌ a ThiS sulfur-carrier protein + ATP | intracellular | 2.7.7.73 | - | -
MNXR24802_i | 2-iminoacetate + 1-deoxy-D-xylulose 5-phosphate(2-) + a thiocarboxy-adenylated-[ThiS-Protein] ⇌ a ThiS sulfur-carrier protein + 2 H2O + (R,Z)- 2-(2-carboxy-4-methylthiazol-5(2H)-ylidene)ethyl phosphate | intracellular | 2.8.1.10 | MetaCyc_GJFL_4008_MONOMER | -
MNXR62641_i | 2 H(+) + 2-Methyl-4-amino-5-hydroxymethylpyrimidine diphosphate + (R,Z)- 2-(2-carboxy-4-methylthiazol-5(2H)-ylidene)ethyl phosphate ⇌ diphosphate(3-) + CO(2) + thiamine(1+) monophosphate(2-) | intracellular | 2.5.1.3 | MetaCyc_GJFL_4011_MONOMER | -
MNXR24112_i | H(+) + pyruvate + a [pyruvate dehydrogenase E2 protein] N6-lipoyl-L-lysine ⇌ CO(2) + a [pyruvate dehydrogenase E2 protein] N6-S-acetyldihydrolipoyl-L-lysine | intracellular | 1.2.4.1 | MetaCyc_GJFL_102_MONOMER or MetaCyc_GJFL_801_MONOMER | -
MNXR62612_i | Thiamine diphosphate + a [pyruvate dehydrogenase E2 protein] N6-S-acetyldihydrolipoyl-L-lysine ⇌ a [pyruvate dehydrogenase E2 protein] N6-lipoyl-L-lysine + 2-Hydroxyethyl-ThPP | intracellular | - | MetaCyc_GJFL_102_MONOMER or MetaCyc_GJFL_801_MONOMER | -
MNXR24110_i | H(+) + NADH(2-) + a [pyruvate dehydrogenase E2 protein] N6-lipoyl-L-lysine ⇌ a [pyruvate dehydrogenase E2 protein] N6-dihydrolipoyl-L-lysine + NAD(+) | intracellular | 1.8.1.4 | MetaCyc_GJFL_102_MONOMER or MetaCyc_GJFL_801_MONOMER | -
MNXR24111_i | CoA + a [pyruvate dehydrogenase E2 protein] N6-S-acetyldihydrolipoyl-L-lysine ⇌ a [pyruvate dehydrogenase E2 protein] N6-dihydrolipoyl-L-lysine + acetyl-CoA(4-) | intracellular | 2.3.1.12 | MetaCyc_GJFL_102_MONOMER or MetaCyc_GJFL_103_MONOMER or MetaCyc_GJFL_801_MONOMER | -
MNXR22346_i | H2O + 3-[(3aS,4S,5R,7aS)-5-hydroxy-7a-methyl-1-oxo-octahydro-1H-inden-4-yl]-3-oxopropanoyl-CoA ⇌ H(+) + 3-[(3aS,4S,5R,7aS)-5-hydroxy-7a-methyl-1-oxo-octahydro-1H-indene-4-carboxylate + acetyl-CoA(4-) | intracellular | 3.1.2.- | - | -
MNXR63875_i | a biotinylated [BCCP dimer] + malonyl-CoA ⇌ a carboxylated-biotinylated [BCCP dimer] + acetyl-CoA(4-) | intracellular | 6.4.1.2 | MetaCyc_GJFL_172_MONOMER or MetaCyc_GJFL_2350_MONOMER or MetaCyc_GJFL_3129_MONOMER or MetaCyc_GJFL_3130_MONOMER | -
MNXR19372_i | CoA + a ribosomal protein-N-acetyl-L-alanine ⇌ acetyl-CoA(4-) + a ribosomal protein-L-alanine | intracellular | 2.3.1.128 | MetaCyc_GJFL_1995_MONOMER or MetaCyc_GJFL_4431_MONOMER | -
MNXR37180_i | CoA + 1-O-acetylmaltose ⇌ acetyl-CoA(4-) + beta-maltose | intracellular | 2.3.1.79 | MetaCyc_GJFL_358_MONOMER | -
MNXR39730_i | beta-D-glucose + alpha-maltotetraose ⇌ alpha-maltotriose + beta-maltose | intracellular | 2.4.1.25 | MetaCyc_GJFL_3402_MONOMER | -
MNXR62566_i | linear maltodextrin + alpha-D-glucose ⇌ linear maltodextrin + beta-maltose | intracellular | 2.4.1.25 | MetaCyc_GJFL_3402_MONOMER | -
MNXR61690_i | alpha,alpha-trehalose + linear maltodextrin ⇌ a maltooligosyl-trehalose | intracellular | 3.2.1.141 | MetaCyc_GJFL_3576_MONOMER | -
MNXR61837_i | linear maltodextrin ⇌ a maltooligosyl-trehalose | intracellular | 5.4.99.15 | - | -
MNXR62565_i | starch + H2O ⇌ D-glucopyranose + linear maltodextrin + beta-maltose | intracellular | 3.2.1.- | MetaCyc_GJFL_3576_MONOMER | -
1,4-alpha-D-Glucan:orthophosphate alpha-D-glucosyltransferase | linear maltodextrin + phosphate ⇌ linear maltodextrin + alpha-D-glucose 1-phosphate(2-) | intracellular | 2.4.1.1 | MetaCyc_GJFL_3403_MONOMER or MetaCyc_GJFL_3423_MONOMER | -
MNXR63227_i | H2O + glycogen ⇌ linear maltodextrin | intracellular | 3.2.1.68 | MetaCyc_GJFL_3426_MONOMER | -
MNXR37313_i | beta-D-glucose 1-phosphate(2-) ⇌ alpha-D-glucose 1-phosphate(2-) | intracellular | - | - | -
MNXR63885_i | phosphate + alpha-D-glucose ⇌ alpha-D-glucose 1-phosphate(2-) + alpha-D-glucose | intracellular | 2.4.1.1 | MetaCyc_GJFL_3403_MONOMER or MetaCyc_GJFL_3423_MONOMER | -
MNXR63373_i | alpha-D-glucose ⇌ starch | intracellular | 2.4.1.18 | MetaCyc_GJFL_3427_MONOMER | -
MNXR22478_i | starch + H2O ⇌ a large-branched glucan | intracellular | 3.2.1.1 | MetaCyc_GJFL_3576_MONOMER or MetaCyc_GJFL_1076_MONOMER | -
MNXR61672_i | starch + H2O ⇌ glucose + beta-maltose | intracellular | 3.2.1.1 | MetaCyc_GJFL_3576_MONOMER or MetaCyc_GJFL_1076_MONOMER | -
MNXR39720_i | H2O + alpha-maltotriose ⇌ beta-maltose + alpha-D-glucose | intracellular | 3.2.1.20 | - | -
MNXR61970_i | alpha-D-glucose ⇌ glycogen | intracellular | 2.4.1.18 | MetaCyc_GJFL_3427_MONOMER | -
MNXR22897_i | glycogen ⇌ a glucosylated glycogenin | intracellular | 2.4.1.18 | MetaCyc_GJFL_3427_MONOMER | -
MNXR37145_i | alpha-maltotetraose + alpha-D-glucose 1-phosphate(2-) ⇌ glycogen + phosphate | intracellular | 2.4.1.1 | MetaCyc_GJFL_3403_MONOMER or MetaCyc_GJFL_3423_MONOMER | -
MNXR61973_i | limit dextrin + alpha-D-glucose 1-phosphate(2-) ⇌ glycogen + phosphate | intracellular | 2.4.1.1 | MetaCyc_GJFL_3403_MONOMER or MetaCyc_GJFL_3423_MONOMER | -
MNXR61972_i | ADP + alpha-D-glucose ⇌ ADP-D-glucose + alpha-D-glucose | intracellular | 2.4.1.21 | MetaCyc_GJFL_3424_MONOMER | -
MNXR22483_i | a long-linear glucan + alpha-D-glucose ⇌ a short glucan | intracellular | 2.4.1.25 | MetaCyc_GJFL_3402_MONOMER | -
MNXR22480_i | H2O + a long-linear glucan ⇌ a short glucan | intracellular | 3.2.1.1 | MetaCyc_GJFL_3576_MONOMER or MetaCyc_GJFL_1076_MONOMER | -
MNXR61869_i | H2O + alpha-D-glucose ⇌ alpha-maltopentaose + alpha-D-glucose | intracellular | 3.2.1.1 | MetaCyc_GJFL_3576_MONOMER or MetaCyc_GJFL_1076_MONOMER | -
MNXR61734_i | H2O + alpha-D-glucose ⇌ alpha-maltohexaose + alpha-D-glucose | intracellular | 3.2.1.1, 3.2.1.98 | MetaCyc_GJFL_3576_MONOMER or MetaCyc_GJFL_1076_MONOMER | -
MNXR13851_i | beta-D-glucose + alpha-D-glucose ⇌ alpha,alpha-trehalose + H2O | intracellular | 3.2.1.28 | MetaCyc_GJFL_3515_MONOMER | -
MNXR37560_i | a linear malto-oligosaccharide + phosphate ⇌ a linear malto-oligosaccharide + alpha-D-glucose 1-phosphate(2-) | intracellular | 2.4.1.1 | MetaCyc_GJFL_3403_MONOMER or MetaCyc_GJFL_3423_MONOMER | -
MNXR39737_i | alpha-maltotriose + alpha-D-glucose 1-phosphate(2-) ⇌ alpha-maltotetraose + phosphate | intracellular | 2.4.1.1 | MetaCyc_GJFL_3403_MONOMER or MetaCyc_GJFL_3423_MONOMER | -
MNXR63884_i | H2O + limit dextrin ⇌ alpha-maltotetraose + a debranched limit dextrin | intracellular | 3.2.1.33 | MetaCyc_GJFL_3426_MONOMER | -
MNXR37839_i | alpha-D-glucose 1-phosphate(2-) ⇌ a debranched limit dextrin + phosphate | intracellular | 2.4.1.1 | MetaCyc_GJFL_3403_MONOMER or MetaCyc_GJFL_3423_MONOMER | -
MNXR19762_i | beta-D-glucose + a debranched limit dextrin ⇌ a limit dextrin with short branches + H2O | intracellular | 3.2.1.33 | - | -
MNXR63669_i | limit dextrin ⇌ a limit dextrin with short branches | intracellular | 2.4.1.25 | MetaCyc_GJFL_3402_MONOMER | -
MNXR37629_i | a long-linear glucan + phosphate ⇌ a long-linear glucan + alpha-D-glucose 1-phosphate(2-) | intracellular | 2.4.1.1 | MetaCyc_GJFL_3403_MONOMER or MetaCyc_GJFL_3423_MONOMER | -
D-Glucose-1-phosphate phosphohydrolase | H2O + alpha-D-glucose 1-phosphate(2-) ⇌ D-glucopyranose + phosphate | intracellular | 3.1.3.10 | - | -
MNXR62592_i | alpha-maltotriose + glucan ⇌ D-glucopyranose + glucan | intracellular | 2.4.1.25 | MetaCyc_GJFL_3402_MONOMER | -
MNXR61962_i | D-glucopyranose ⇌ keto-D-fructose | intracellular | 5.3.1.5 | MetaCyc_GJFL_3570_MONOMER | -
MNXR24215_i | H2O + D-fructofuranose 1-phosphate(2-) ⇌ keto-D-fructose + phosphate | intracellular | 3.1.3.- | MetaCyc_GJFL_2824_MONOMER | -
MNXR22522_i | 2 H2O + acetyl-CoA(4-) ⇌ 5 H(+) + CoA + glyoxylate | intracellular | - | - | -
MNXR3074_i | D-threo-isocitrate(3-) ⇌ succinate(2-) + glyoxylate | intracellular | 4.1.3.1 | MetaCyc_GJFL_4031_MONOMER | -
MNXR62931_i | H(+) + 2-iminoacetate + H2O ⇌ NH4(+) + glyoxylate | intracellular | 1.4.3.19 | - | -
MNXR61471_i | 7 H(+) + nitrite + 6 a reduced c-type cytochrome ⇌ NH4(+) + 2 H2O + 6 ferricytochrome c | intracellular | 1.7.2.2 | MetaCyc_GJFL_4098_MONOMER | -
MNXR62554_i | H2O + 2 ferricytochrome c + dinitrogen ⇌ 2 H(+) + 2 a reduced c-type cytochrome + dinitrogen oxide | intracellular | 1.7.2.4 | - | -
MNXR62051_i | H2O + nitric oxide + ferricytochrome c ⇌ 2 H(+) + nitrite + a reduced c-type cytochrome | intracellular | 1.7.2.1 | - | -
MNXR62050_i | H2O + 2 ferricytochrome c + dinitrogen oxide ⇌ 2 H(+) + 2 a reduced c-type cytochrome + 2 nitric oxide | intracellular | 1.7.2.5 | MetaCyc_GJFL_2804_MONOMER or MetaCyc_GJFL_2805_MONOMER | -
MNXR63083_i | 3 H(+) + a reduced c-type cytochrome + nitric oxide ⇌ ferricytochrome c + hydroxylamine | intracellular | 1.7.2.- | - | -
MNXR61914_i | 2 H2O + 4 ferricytochrome c ⇌ 4 a reduced c-type cytochrome + dioxygen | intracellular | 1.9.3.1 | MetaCyc_GJFL_1328_MONOMER or MetaCyc_GJFL_2430_MONOMER | -
MNXR61999_i | (S)-lactate + 2 ferricytochrome c ⇌ 2 a reduced c-type cytochrome + pyruvate | intracellular | 1.1.2.3 | MetaCyc_GJFL_3607_MONOMER | -
MNXR61915_i | 2 H2O + 2 ferricytochrome c ⇌ 2 a reduced c-type cytochrome + hydrogen peroxide | intracellular | 1.11.1.5 | MetaCyc_GJFL_3514_MONOMER | -
2-Acetolactate pyruvate-lyase (carboxylating) | pyruvate + 2-Hydroxyethyl-ThPP ⇌ H(+) + 2-acetyllactate + Thiamine diphosphate | intracellular | 2.2.1.6 | SBO_0065 or SBO_0066 or SBO_3698 or SBO_3699 or SBO_3779 or SBO_3780 | -
MNXR63289_i | H(+) + 2-acetyllactate + an oxidized electron acceptor ⇌ CO(2) + butane-2,3-dione + AH2 | intracellular | - | - | -
MNXR62777_i | H(+) + AH2 + N-methylmyosmine ⇌ (S)-nicotine + an oxidized electron acceptor | intracellular | 1.3.99.- | - | -
MNXR62780_i | H2O + an oxidized electron acceptor + 4-oxo-4-(pyridin-3-yl)butanoate ⇌ AH2 + 4-(6-hydroxypyridin-3-yl)-4-oxobutanoate | intracellular | - | - | -
MNXR62000_i | pyruvate + AH2 ⇌ (S)-lactate + an oxidized electron acceptor | intracellular | - | MetaCyc_GJFL_3607_MONOMER | -
NADPH:acceptor oxidoreductase | H(+) + NADPH + an oxidized electron acceptor ⇌ AH2 + NADP(+) | intracellular | 1.6.99.1, 1.6.99.6 | MetaCyc_GJFL_2939_MONOMER | -
AMP,sulfite:acceptor oxidoreductase (adenosine-5'-phosphosulfate-forming) | 2 H(+) + AMP + HSO(3)(-) + an oxidized electron acceptor ⇌ AH2 + adenosine 5'-phosphosulfate | intracellular | 1.8.99.2 | MetaCyc_GJFL_2642_MONOMER | -
hydrogen:(acceptor) oxidoreductase | AH2 ⇌ an oxidized electron acceptor + H2 | intracellular | 1.12.1.2, 1.12.2.1, 1.12.99.6 | MetaCyc_GJFL_2254_MONOMER or MetaCyc_GJFL_2256_MONOMER or MetaCyc_GJFL_2501_MONOMER or MetaCyc_GJFL_2503_MONOMER or MetaCyc_GJFL_2796_MONOMER or MetaCyc_GJFL_2864_MONOMER or MetaCyc_GJFL_2865_MONOMER or MetaCyc_GJFL_2255_MONOMER or MetaCyc_GJFL_2863_MONOMER or MetaCyc_GJFL_2866_MONOMER | -
MNXR62255_i | 2 H(+) + ascorbate + an oxidized electron acceptor ⇌ AH2 + Ascorbate radical | intracellular | - | - | -
NADH:acceptor oxidoreductase | H(+) + NADH(2-) + an oxidized electron acceptor ⇌ AH2 + NAD(+) | intracellular | 1.6.99.3, 1.6.99.5 | MetaCyc_GJFL_2308_MONOMER or MetaCyc_GJFL_2314_MONOMER or MetaCyc_GJFL_2316_MONOMER | -
formate:acceptor oxidoreductase | H(+) + formate + an oxidized electron acceptor ⇌ CO(2) + AH2 | intracellular | 1.1.99.33 | MetaCyc_GJFL_3903_MONOMER or MetaCyc_GJFL_3904_MONOMER or MetaCyc_GJFL_4111_MONOMER | -
MNXR3068_i | D-threo-isocitrate(3-) + NAD(+) ⇌ NADH(2-) + CO(2) + 2-oxoglutarate | intracellular | 1.1.1.286, 1.1.1.41 | MetaCyc_GJFL_1900_MONOMER | -
MNXR24262_i | (R)-2-hydroxyglutarate + dioxygen ⇌ 2-oxoglutarate + hydrogen peroxide | intracellular | 1.1.3.- | MetaCyc_GJFL_2856_MONOMER | -
MNXR19607_i | 2 H(+) + a [2-oxoglutarate dehydrogenase E2 protein] N6-lipoyl-L-lysine + 2-oxoglutarate ⇌ a [2-oxoglutarate dehydrogenase E2 protein] N6-S-succinyldihydrolipoyl-L-lysine + CO(2) | intracellular | 1.2.4.2 | MetaCyc_GJFL_581_MONOMER | -
MNXR63852_i | H(+) + a [2-oxoglutarate dehydrogenase E2 protein] N6-dihydrolipoyl-L-lysine + succinyl-CoA ⇌ CoA + a [2-oxoglutarate dehydrogenase E2 protein] N6-S-succinyldihydrolipoyl-L-lysine | intracellular | 2.3.1.61 | MetaCyc_GJFL_582_MONOMER | -
MNXR7076_i | H(+) + (3E)-5-oxopent-3-ene-1,2,5-tricarboxylate ⇌ CO(2) + 2-oxohept-3-enedioate | intracellular | 4.1.1.68 | MetaCyc_GJFL_4409_MONOMER | -
MNXR62231_i | 2-Hydroxymuconate semialdehyde + CO(2) ⇌ H(+) + H(+) + 2-hydroxy-5-carboxymuconate-6-semialdehyde | intracellular | - | - | -
MNXR21085_i | H(+) + 2-hydroxy-5-carboxymuconate-6-semialdehyde ⇌ 3,4-dihydroxybenzoate + dioxygen | intracellular | - | - | -
MNXR22261_i | H(+) + 2-iminoacetate + hydrogen peroxide ⇌ glycine + dioxygen | intracellular | 1.4.3.19 | - | -
MNXR20389_i | glycine + a [glycine-cleavage complex H protein] N6-lipoyl-L-lysine ⇌ a [glycine-cleavage complex H protein] N6-aminomethyldihydrolipoyl-L-lysine + CO(2) | intracellular | 1.4.4.2 | MetaCyc_GJFL_3086_MONOMER | -
MNXR62031_i | H(+) + (S)-methylmalonyl-CoA ⇌ CO(2) + propanoyl-CoA | intracellular | 4.1.1.41 | MetaCyc_GJFL_3072_MONOMER | -
MNXR62082_i | phosphate + propanoyl-CoA ⇌ CoA + propanoyl phosphate | intracellular | 2.3.1.- | MetaCyc_GJFL_2329_MONOMER | -
MNXR63862_i | H(+) + (R)-methylmalonyl-CoA ⇌ CO(2) + propanoyl-CoA | intracellular | 4.1.1.41 | MetaCyc_GJFL_3072_MONOMER | -
MNXR62028_i | CoA + 2-methylacetoacetyl-CoA(4-) ⇌ acetyl-CoA(4-) + propanoyl-CoA | intracellular | 2.3.1.9 | MetaCyc_GJFL_2733_MONOMER | -
MNXR62625_i | CoA + β-ketovaleryl-CoA ⇌ acetyl-CoA(4-) + propanoyl-CoA | intracellular | 2.3.1.9 | MetaCyc_GJFL_2733_MONOMER | -
MNXR61996_i | formate + propanoyl-CoA ⇌ CoA + 2-oxobutanoate | intracellular | 2.3.1.- | MetaCyc_GJFL_2186_MONOMER | -
MNXR62675_i | H(+) + NADH(2-) + propanoyl-CoA ⇌ CoA + NAD(+) + propanal | intracellular | 1.2.1.- | MetaCyc_GJFL_2467_MONOMER | -
MNXR23950_i | H(+) + NADH(2-) + a trans oct-2-enoyl-[acp] ⇌ an octanoyl-[acp] + NAD(+) | intracellular | 1.3.1.9 | - | -
MNXR23869_i | H(+) + NADPH + a trans oct-2-enoyl-[acp] ⇌ NADP(+) + an octanoyl-[acp] | intracellular | 1.3.1.39 | - | -
MNXR37668_i | ATP + octanoate + holo-[acyl-carrier protein] ⇌ diphosphate(3-) + AMP + an octanoyl-[acp] | intracellular | 6.2.1.20 | MetaCyc_GJFL_2725_MONOMER | -
MNXR63794_i | H(+) + an octanoyl-[acp] + malonyl-CoA ⇌ CoA + CO(2) + a 3-oxo-decanoyl-[acp] | intracellular | 2.3.1.41 | MetaCyc_GJFL_1965_MONOMER or MetaCyc_GJFL_1969_MONOMER or MetaCyc_GJFL_2357_MONOMER | -
MNXR37882_i | CO(2) + a 3-oxo-decanoyl-[acp] + holo-[acyl-carrier protein] ⇌ an octanoyl-[acp] + a malonyl-[acp] | intracellular | 2.3.1.41 | - | -
MNXR64009_i | a cis-delta17-C36:1-[acp] + a malonyl-[acp] ⇌ a cis-delta19-3-oxo-C38:1-[acp] + CO(2) + holo-[acyl-carrier protein] | intracellular | 2.3.1.41 | MetaCyc_GJFL_1965_MONOMER or MetaCyc_GJFL_1969_MONOMER or MetaCyc_GJFL_2357_MONOMER | -
MNXR62885_i | diphosphate(3-) + AMP + a palmitoyl-[acp] ⇌ palmitate + ATP + holo-[acyl-carrier protein] | intracellular | 6.2.1.20 | - | -
MNXR64020_i | a cis-delta11-3-oxo-C30:1-[acp] + CO(2) + holo-[acyl-carrier protein] ⇌ a cis-delta9-C28:1-[acp] + a malonyl-[acp] | intracellular | 2.3.1.41 | MetaCyc_GJFL_1965_MONOMER or MetaCyc_GJFL_1969_MONOMER or MetaCyc_GJFL_2357_MONOMER | -
MNXR64045_i | a cis-delta5-C24:1-[acp] + a malonyl-[acp] ⇌ a cis-delta7-3-oxo-C26:1-[acp] + CO(2) + holo-[acyl-carrier protein] | intracellular | 2.3.1.41 | MetaCyc_GJFL_1965_MONOMER or MetaCyc_GJFL_1969_MONOMER or MetaCyc_GJFL_2357_MONOMER | -
MNXR37885_i | CO(2) + a 3-oxo-palmitoyl-[acp] + holo-[acyl-carrier protein] ⇌ a myristoyl-[acp] + a malonyl-[acp] | intracellular | 2.3.1.41 | MetaCyc_GJFL_1965_MONOMER or MetaCyc_GJFL_1969_MONOMER or MetaCyc_GJFL_2357_MONOMER | -
MNXR64034_i | a cis-delta11-C30:1-[acp] + a malonyl-[acp] ⇌ a cis-delta13-3-oxo-C32:1-[acp] + CO(2) + holo-[acyl-carrier protein] | intracellular | 2.3.1.41 | MetaCyc_GJFL_1965_MONOMER or MetaCyc_GJFL_1969_MONOMER or MetaCyc_GJFL_2357_MONOMER | -
MNXR64047_i | a cis-delta13-C32:1-[acp] + a malonyl-[acp] ⇌ a cis-delta15-3-oxo-C34:1-[acp] + CO(2) + holo-[acyl-carrier protein] | intracellular | 2.3.1.41 | MetaCyc_GJFL_1965_MONOMER or MetaCyc_GJFL_1969_MONOMER or MetaCyc_GJFL_2357_MONOMER | -
MNXR64038_i | a cis-docos-3-enoyl-[acp] + a malonyl-[acp] ⇌ a cis-delta5-3-oxo-C24:1-[acp] + CO(2) + holo-[acyl-carrier protein] | intracellular | 2.3.1.41 | MetaCyc_GJFL_1965_MONOMER or MetaCyc_GJFL_1969_MONOMER or MetaCyc_GJFL_2357_MONOMER | -
MNXR36837_i | CO(2) + a 3-oxoacyl-[acp] + holo-[acyl-carrier protein] ⇌ a 2,3,4-saturated fatty acyl-[acp] + a malonyl-[acp] | intracellular | 2.3.1.41 | MetaCyc_GJFL_1965_MONOMER or MetaCyc_GJFL_1969_MONOMER or MetaCyc_GJFL_2357_MONOMER | -
MNXR37881_i | CO(2) + a 3-oxo-octanoyl-[acp] + holo-[acyl-carrier protein] ⇌ a malonyl-[acp] + a hexanoyl-[acp] | intracellular | 2.3.1.41 | - | -
MNXR24531_i | CoA + CO(2) + a 3-oxo-behenoyl-[acp] ⇌ icosanoyl-CoA(4-) + a malonyl-[acp] | intracellular | 2.3.1.41 | MetaCyc_GJFL_1965_MONOMER or MetaCyc_GJFL_1969_MONOMER or MetaCyc_GJFL_2357_MONOMER | -
MNXR61508_i | CO(2) + a 3-oxoacyl-[acp] + holo-[acyl-carrier protein] ⇌ a malonyl-[acp] + acyl-[acyl-carrier protein] | intracellular | 2.3.1.41 | MetaCyc_GJFL_1965_MONOMER or MetaCyc_GJFL_1969_MONOMER or MetaCyc_GJFL_2357_MONOMER | -
MNXR47463_i | CO(2) + an acetoacetyl-[acp] + holo-[acyl-carrier protein] ⇌ acetyl-[acyl-carrier protein] + a malonyl-[acp] | intracellular | 2.3.1.41 | - | -
MNXR64018_i | a cis-delta19-C38:1-[acp] + a malonyl-[acp] ⇌ a cis-delta21-3-oxo-C40:1-[acp] + CO(2) + holo-[acyl-carrier protein] | intracellular | 2.3.1.41 | - | -
RXN3O-1803 | a palmitoyl-[acp] + a malonyl-[acp] ⇌ a 3-oxo-stearoyl-[acp] + CO(2) + holo-[acyl-carrier protein] | intracellular | - | - | -
MNXR63788_i | H(+) + a palmitoyl-[acp] + malonyl-CoA ⇌ a 3-oxo-stearoyl-[acp] + CoA + CO(2) | intracellular | 2.3.1.41 | MetaCyc_GJFL_1965_MONOMER or MetaCyc_GJFL_1969_MONOMER or MetaCyc_GJFL_2357_MONOMER | -
MNXR63219_i | H(+) + a 2(R)-hydroperoxy fatty acid ⇌ CO(2) + H2O + fatty aldehyde | intracellular | - | - | -
MNXR64148_i | H2O + fatty aldehyde + NAD(+) ⇌ 2 H(+) + NADH(2-) + a straight chain 2,3,4-saturated fatty acid | intracellular | 1.2.1.- | - | -
MNXR64149_i | diphosphate(3-) + AMP + a straight chain 2,3,4-saturated fatty acyl CoA ⇌ CoA + ATP + a straight chain 2,3,4-saturated fatty acid | intracellular | 6.2.1.- | - | -
MNXR23949_i | H(+) + NADH(2-) + a trans hex-2-enoyl-[acp] ⇌ a hexanoyl-[acp] + NAD(+) | intracellular | 1.3.1.9 | - | -
MNXR23866_i | H(+) + NADPH + a trans hex-2-enoyl-[acp] ⇌ NADP(+) + a hexanoyl-[acp] | intracellular | 1.3.1.39 | - | -
MNXR63793_i | H(+) + a hexanoyl-[acp] + malonyl-CoA ⇌ CoA + CO(2) + a 3-oxo-octanoyl-[acp] | intracellular | 2.3.1.41 | MetaCyc_GJFL_1965_MONOMER or MetaCyc_GJFL_1969_MONOMER or MetaCyc_GJFL_2357_MONOMER | -
MNXR62640_i | 2 H(+) + 2-Methyl-4-amino-5-hydroxymethylpyrimidine diphosphate + 2-(2-carboxy-4-methylthiazol-5-yl)ethyl phosphate ⇌ diphosphate(3-) + CO(2) + thiamine(1+) monophosphate(2-) | intracellular | 2.5.1.3 | MetaCyc_GJFL_4011_MONOMER | -
MNXR20554_i | (S)-3-methyl-2-oxovalerate + an [apo BCAA dehydrogenase E2 protein] N6-lipoyl-L-lysine ⇌ [lipoamide acyltransferase] N6-S-[2-methylbutanoyl]dihydrolipoyl-L-lysine + CO(2) | intracellular | 1.2.4.4 | - | -
MNXR37192_i | 2-methylbutanoyl-CoA + an [apo BCAA dehydrogenase E2 protein] N6-dihydrolipoyl-L-lysine ⇌ [lipoamide acyltransferase] N6-S-[2-methylbutanoyl]dihydrolipoyl-L-lysine + CoA | intracellular | 2.3.1.168 | - | -
(S)-3-methyl-2-oxopentanoate:NAD+ 2-oxidoreductase (CoA-methylbutanoylating) | CoA + (S)-3-methyl-2-oxovalerate + NAD(+) ⇌ NADH(2-) + CO(2) + 2-methylbutanoyl-CoA | intracellular | 1.2.1.-, 1.2.1.25 | MetaCyc_GJFL_104_MONOMER | -
MNXR36760_i | an oxidized electron-transfer flavoprotein + 2-methylbutanoyl-CoA ⇌ a reduced electron-transfer flavoprotein + 2-methylbut-2-enoyl-CoA | intracellular | 1.3.8.5 | - | -
MNXR63112_i | an oxidized electron-transfer flavoprotein + decanoyl-CoA ⇌ a reduced electron-transfer flavoprotein + trans-dec-2-enoyl-CoA | intracellular | 1.3.8.7 | MetaCyc_GJFL_1433_MONOMER | -
MNXR62459_i | an oxidized electron-transfer flavoprotein + a medium-chain 2,3,4-saturated fatty acyl CoA ⇌ a reduced electron-transfer flavoprotein + a medium-chain trans-2,3-dehydroacyl-CoA | intracellular | 1.3.8.7 | MetaCyc_GJFL_1433_MONOMER | -
MNXR61857_i | an oxidized electron-transfer flavoprotein + a 2,3,4-saturated fatty acyl CoA ⇌ a reduced electron-transfer flavoprotein + a trans-2-enoyl-CoA | intracellular | 1.3.8.- | MetaCyc_GJFL_1433_MONOMER | -
MNXR20180_i | crotonoyl-CoA(4-) + a reduced electron-transfer flavoprotein ⇌ an oxidized electron-transfer flavoprotein + butanoyl-CoA | intracellular | 1.3.8.1 | - | -
MNXR63858_i | an oxidized electron-transfer flavoprotein + isovaleryl-CoA ⇌ a reduced electron-transfer flavoprotein + 3-methylcrotonyl-CoA | intracellular | 1.3.8.4 | MetaCyc_GJFL_4265_MONOMER | -
MNXR61623_i | acetoacetate + butanoyl-CoA ⇌ butyrate + acetoacetyl-CoA | intracellular | 2.8.3.9 | - | -
MNXR61851_i | CoA + acetoacetyl-CoA ⇌ 2 acetyl-CoA(4-) | intracellular | 2.3.1.9 | MetaCyc_GJFL_2733_MONOMER | -
Acyl-CoA:beta-D-galactoside 6-acetyltransferase | CoA + 6-O-acetyl-beta-D-galactoside ⇌ acetyl-CoA(4-) + a beta-D-galactoside | intracellular | 2.3.1.18 | MetaCyc_GJFL_3899_MONOMER | -
MNXR61995_i | CoA + 3-oxo-fatty acyl-CoA(4-) ⇌ acetyl-CoA(4-) + a 2,3,4-saturated fatty acyl CoA | intracellular | 2.3.1.16 | MetaCyc_GJFL_2377_MONOMER or MetaCyc_GJFL_3854_MONOMER | -
MNXR63113_i | CoA + 3-oxodecanoyl-CoA ⇌ acetyl-CoA(4-) + octanoyl-CoA(4-) | intracellular | 2.3.1.16 | - | -
MNXR21332_i | CoA + 4-hydroxybenzoyl-acetyl-CoA ⇌ acetyl-CoA(4-) + 4-hydroxybenzoyl-CoA(4-) | intracellular | 2.3.1.16 | MetaCyc_GJFL_2377_MONOMER or MetaCyc_GJFL_3854_MONOMER | -
MNXR62627_i | CoA + 3-oxohexanoyl-CoA ⇌ acetyl-CoA(4-) + butanoyl-CoA | intracellular | 2.3.1.16 | - | -
MNXR22325_i | CoA + 3,22-dioxochol-4-en-24-oyl-CoA ⇌ acetyl-CoA(4-) + 3-oxo-23,24-bisnorchol-4-en-22-oyl-CoA | intracellular | 2.3.1.16 | MetaCyc_GJFL_2377_MONOMER or MetaCyc_GJFL_3854_MONOMER | -
TDPFUCACTRANS-RXN.c | H(+) + CoA + dTDP-4-acetamido-4,6-dideoxy-D-galactose ⇌ dTDP-4-amino-4,6-dideoxy-D-galactose + acetyl-CoA(4-) | intracellular | 2.3.1.-, 2.3.1.210 | MetaCyc_GJFL_3798_MONOMER | -
MNXR2041_i | diphosphate(3-) + AMP + octanoyl-CoA(4-) ⇌ CoA + ATP + octanoate | intracellular | 6.2.1.2, 6.2.1.3 | - | -
MNXR20704_i | H2O + octanal + NAD(+) ⇌ 2 H(+) + NADH(2-) + octanoate | intracellular | 1.2.1.3 | MetaCyc_GJFL_1669_MONOMER or MetaCyc_GJFL_3585_MONOMER | -
MNXR23948_i | H(+) + NADH(2-) + a crotonyl-[acp] ⇌ a butyryl-[acp] + NAD(+) | intracellular | 1.3.1.9 | - | -
MNXR23862_i | H(+) + NADPH + a crotonyl-[acp] ⇌ NADP(+) + a butyryl-[acp] | intracellular | 1.3.1.39 | - | -
MNXR63792_i | H(+) + a butyryl-[acp] + malonyl-CoA ⇌ CoA + CO(2) + a 3-oxo-hexanoyl-[acp] | intracellular | 2.3.1.41 | MetaCyc_GJFL_1965_MONOMER or MetaCyc_GJFL_1969_MONOMER or MetaCyc_GJFL_2357_MONOMER | -
MNXR37880_i | CO(2) + a 3-oxo-hexanoyl-[acp] + holo-[acyl-carrier protein] ⇌ a butyryl-[acp] + a malonyl-[acp] | intracellular | 2.3.1.41 | - | -
MNXR64033_i | a cis-delta7-C26:1-[acp] + a malonyl-[acp] ⇌ a cis-delta9-3-oxo-C28:1-[acp] + CO(2) + holo-[acyl-carrier protein] | intracellular | 2.3.1.41 | - | -
MNXR22886_i | H(+) + 3-methyl-2-oxobutanoate ⇌ CO(2) + isobutyraldehyde | intracellular | 4.1.1.72 | - | -
MNXR22890_i | H(+) + NADH(2-) + isobutyraldehyde ⇌ isobutanol + NAD(+) | intracellular | 1.1.1.1 | MetaCyc_GJFL_1309_MONOMER or MetaCyc_GJFL_1825_MONOMER or MetaCyc_GJFL_3586_MONOMER | -
MNXR37190_i | H(+) + NADH(2-) + beta-D-fructofuranose 6-phosphate(2-) ⇌ NAD(+) + D-mannitol 1-phosphate | intracellular | 1.1.1.17 | MetaCyc_GJFL_3595_MONOMER | -
MNXR61936_i | 2 H(+) + NADH(2-) + sirohydrochlorin ⇌ H(+) + precorrin-2(7-) + NAD(+) | intracellular | 1.3.1.76 | MetaCyc_GJFL_3347_MONOMER | -
MNXR4115_i | H(+) + precorrin-3A(7-) + S-adenosyl-L-homocysteine ⇌ S-adenosyl-L-methionine + precorrin-2(7-) | intracellular | 2.1.1.130 | - | -
MNXR63613_i | 4 H(+) + cobalt-precorrin-2 ⇌ precorrin-2(7-) + Co(2+) | intracellular | 4.99.1.3 | - | -
S-adenosyl-L-methionine:tRNA 5-methylaminomethyl-2-thiouridine methyltransferase | H(+) + S-adenosyl-L-homocysteine + tRNA containing 5-methylaminomethyl-2-thiouridylate ⇌ S-adenosyl-L-methionine + a tRNA containing 5-aminomethyl-2-thiouridine | intracellular | 2.1.1.61 | MetaCyc_GJFL_2358_MONOMER or MetaCyc_GJFL_1903_MONOMER | -
MNXR57386_i | H(+) + N2-methylguanine966 in 16S rRNA + S-adenosyl-L-homocysteine ⇌ guanine966 in 16S rRNA + S-adenosyl-L-methionine | intracellular | 2.1.1.171 | MetaCyc_GJFL_3459_MONOMER | -